Organism: Escherichia coli
Category: Metabolic

## Summary
Phospholipids are membrane components in E. coli. The major phospholipids of E. coli are phosphatidylethanolamine, phosphatidylglycerol and cardiolipin. All phospholipids contain sn-glycerol-3-phosphate esterified with fatty acids at the sn-1 and sn-2 positions. The reaction starts from a glycerone phosphate (dihydroxyacetone phosphate) produced in glycolysis. The glycerone phosphate is transformed to a sn-glycerol 3-phosphate (glycerol 3 phosphate) by NADPH driven glycerol-3-phosphate dehydrogenase. Sn-glycerol 3-phosphate is transformed to a 1-acyl-sn-glycerol 3-phosphate(1-oleyl-2-lyso-phosphatidate , 1-palmitoylglycerol 3-phosphate , 1-stearoyl-sn-glycerol 3-phosphate). This can be achieve by a sn-glycerol-3-phosphate 1-0-acyltransferase that interacts either with a long-chain acyl-CoA or with an acyl-[acp]. The 1-acyl-sn-glycerol 3-phosphate is transformed into a 1,2-diacyl-sn-glycerol 3-phosphate through a 1-acylglycerol-3-phosphate O-acyltransferase. This compound is then converted into a CPD-diacylglycerol through a CTP (phosphatidate cytididyltransferase. CPD-diacylglycerol can be transformed either to a L-1-phosphatidylserine or a L-1-phosphatidylglycerol-phosphate through a phosphatidylserine synthase or a phosphatidylglycerophosphate synthase respectively. The L-1-phosphatidylserine transforms into L-1-phosphatidylethanolamine through a phosphatidylserine decarboxylase, o the other hand L-1-phosphatidylglycerol-phosphate gets transformed into a L-1-phosphatidyl-glycerol through a phosphatidylglycerophosphatase. These 2 products combines produce a cardiolipin and a ethanolamine. The L-1 phosphatidyl-glycerol can also interact with cardiolipin synthase resulting in a glycerol and a cardiolipin.

## Proteins
Pyruvate dehydrogenase

## Genes in the diagram
gpsA, plsB, plsC, cdsA, pssA, psd, pgsA, pgpB, pgpA, clsC

## Metabolites
Carbon dioxide; CDP-DG(10:0/16:1(11Z)); Coenzyme A; Cytidine monophosphate; Cytidine triphosphate; Decanoyl-CoA; DG(10:0/16:1(11Z)/0:0); Dihydroxyacetone phosphate; Ethanolamine; Glycerol 3-phosphate; Hydrogen Ion; L-Serine; LysoPA(10:0/0:0); NADP; NADPH; PE(10:0/16:1(11Z)); PG(10:0/16:1(11Z)); PGP(10:0/16:1(11Z)); Phosphate; PS(10:0/16:1(11Z)); Pyrophosphate; Water

## References
PMID 26443744

Pathway: Phospholipid Biosynthesis CL(10:0/16:1(11Z)/16:1(11Z)/24:0) (PW756907)